UTP and CTP de novo biosynthesis in Dorea longicatena DSM 13814
Subsystem of Generated by homology with MetaCyc database (JunGeng/Microbiota-D3), a genome-scale metabolic model of Dorea longicatena DSM 13814. It holds 3 reactions and 3 genes.

1. UMP kinase, EC 2.7.4.22, 2.7.4.14
   ATP + UMP => ADP + UDP  (system)
   Genes: pyrH

2. UDP kinase, EC 2.7.4.6
   ATP + UDP => ADP + UTP  (system)
   Genes: NQ508_RS02440

3. CTP synthetase;CTP synthase, EC 6.3.4.2
   ATP + L-glutamine + UTP + H2O => ADP + CTP + L-glutamate + 2 H+ + phosphate  (system)
   Genes: NQ508_RS04100

Genes: NQ508_RS04100, pyrH, NQ508_RS02440